Terpenoid backbone biosynthesis in Escherichia coli
Subsystem of Escherichia_coli_str__K-12_substr__MG1655_SEED_model (Waschina/gapseqEval), a genome-scale metabolic model of Escherichia coli. It holds 13 reactions and 9 genes.
The model file names no subsystems; reactions are grouped by the subsystem or pathway that their identifiers have in BiGG, VMH, KEGG or MetaCyc, so a group may be only a fragment of its pathway.

- NADPH + H+ + 1-Hydroxy-2-methyl-2-butenyl 4-diphosphate => H2O + NADP + DMAPP in the cytosol_0. dimethyallyl diphosphate:NADP+ oxidoreductase (EC 1.17.1.2), encoded by fig|511145.696.peg.3898.
- Isopentenyldiphosphate <=> DMAPP in the cytosol_0. Isopentenyl-diphosphate delta3-delta2-isomerase (EC 5.3.3.2), encoded by fig|511145.696.peg.863.
- Isopentenyldiphosphate + DMAPP => PPi + H+ + Geranyldiphosphate in the cytosol_0. Dimethylallyl-diphosphate:isopentenyl-diphosphate (EC 2.5.1.1), encoded by fig|511145.696.peg.552 and unknown gene and fig|511145.696.peg.3484 and fig|511145.696.peg.3484.
- Isopentenyldiphosphate + Geranyldiphosphate => PPi + H+ + Farnesyldiphosphate in the cytosol_0. Geranyl-diphosphate:isopentenyl-diphosphate geranyltrans-transferase (EC 2.5.1.10), encoded by (fig|511145.696.peg.3484 and fig|511145.696.peg.3484 and unknown gene and fig|511145.696.peg.552) or fig|511145.696.peg.3484.
- Isopentenyldiphosphate + Farnesyldiphosphate => PPi + H+ + Geranylgeranyl diphosphate in the cytosol_0. trans trans Farnesyl diphosphate isopentenyl diphosphate farnesyltranstransferase (EC 2.5.1.29), encoded by fig|511145.696.peg.552.
- 8 Isopentenyldiphosphate + Farnesyldiphosphate <=> 8 PPi + 8 H+ + Bactoprenyl diphosphate in the cytosol_0. Undecaprenyl diphosphate synthase (EC 2.5.1.31), encoded by fig|511145.696.peg.3744.
- NADP + 2-C-methyl-D-erythritol4-phosphate <=> NADPH + H+ + 1-deoxy-D-xylulose5-phosphate in the cytosol_0. 1-Deoxy-D-xylulose-5-phosphate isomeroreductase (EC 1.1.1.267), encoded by fig|511145.696.peg.3745.
- NADH + H+ + 1-Hydroxy-2-methyl-2-butenyl 4-diphosphate => H2O + NAD + DMAPP in the cytosol_0. 1-hydroxy-2-methyl-2-(E)-butenyl 4-diphosphate reductase (dmpp) (EC 1.17.1.2), encoded by fig|511145.696.peg.3898.
- NADH + H+ + 1-Hydroxy-2-methyl-2-butenyl 4-diphosphate => H2O + NAD + Isopentenyldiphosphate in the cytosol_0. isopentenyl diphosphate NAD plus oxidoreductase (EC 1.17.1.2), encoded by fig|511145.696.peg.3898.
- CTP + 2-C-methyl-D-erythritol4-phosphate <=> PPi + 4--cytidine5-diphospho-2-C-methyl-D-erythritol in the cytosol_0. CTP: 2-C-Methyl-D-erythritol 4-phosphate cytidylyltransferase (EC 2.7.7.60), encoded by fig|511145.696.peg.1014.
- ATP + 4--cytidine5-diphospho-2-C-methyl-D-erythritol <=> ADP + H+ + 2-phospho-4--cytidine5-diphospho-2-C-methyl-D-erythritol in the cytosol_0. ATP 4 Cytidine 5 diphospho 2 C methyl D erythritol 2 phosphotransferase (EC 2.7.1.148), encoded by fig|511145.696.peg.2662.
- 2-phospho-4--cytidine5-diphospho-2-C-methyl-D-erythritol <=> CMP + 2-C-methyl-D-erythritol2-4-cyclodiphosphate in the cytosol_0. 2 Phospho 4 cytidine 5 diphospho 2 C methyl D erythritol CMP lyase cyclizing (EC 4.6.1.12), encoded by fig|511145.696.peg.1015.
- NADPH + H+ + 1-Hydroxy-2-methyl-2-butenyl 4-diphosphate => H2O + NADP + Isopentenyldiphosphate in the cytosol_0. isopentenyl-diphosphate:NAD(P)+ oxidoreductase (EC 1.17.1.2), encoded by fig|511145.696.peg.3898.

Genes: fig|511145.696.peg.3898, fig|511145.696.peg.552, fig|511145.696.peg.3745, fig|511145.696.peg.863, fig|511145.696.peg.1015, fig|511145.696.peg.2662, fig|511145.696.peg.1014, fig|511145.696.peg.3484, fig|511145.696.peg.3744